Folate Metabolism in an organism or community that the file does not name
Subsystem of SRR9275315.asm1 (Gibbons-Lab/2021_microbiome_course_data), a genome-scale metabolic model of an organism or community that the file does not name. It holds 18 reactions and 19 genes.
The model file names no subsystems; reactions are grouped by the subsystem or pathway that their identifiers have in BiGG, VMH, KEGG or MetaCyc, so a group may be only a fragment of its pathway.

reaction | equation | compartment | EC | gene rule | PMID
AKP1: Alkaline phosphatase  Dihydroneopterin | 2-Amino-4-hydroxy-6-(erythro-1,2,3-trihydroxypropyl)dihydropteridine triphosphate + 3 H2O → Dihydroneopterin + 2 H+ + 3 Phosphate | cytosol | 3.1.3.1 | k141_191_27 or k141_270_13 | -
FOLR2: Folate reductase | Folate + NADPH + H+ → 7,8-Dihydrofolate + NADP+ | cytosol | 1.5.1.3 | k141_269_77 | -
FTCD: Formimidoyltransferase cyclodeaminase reversible | 5-Formiminotetrahydrofolate + 2 H+ → 5,10-Methenyltetrahydrofolate + Ammonium | cytosol | 4.3.1.4 | k141_104_18 | -
MTHFC: Methenyltetrahydrofolate cyclohydrolase | H2O + 5,10-Methenyltetrahydrofolate ⇌ 10-Formyltetrahydrofolate + H+ | cytosol | 1.5.1.15, 3.5.4.9 | k141_104_16 or k141_344_3 or k141_97_198 | -
FTHFD: Formyltetrahydrofolate deformylase | 10-Formyltetrahydrofolate + H2O → Formate + H+ + 5,6,7,8-Tetrahydrofolate | cytosol | 3.5.1.10 | k141_278_309 | -
FTHFLi: Formate-tetrahydrofolate ligase | ATP + Formate + 5,6,7,8-Tetrahydrofolate → 10-Formyltetrahydrofolate + ADP + Phosphate | cytosol | 6.3.4.3 | k141_344_3 or k141_97_198 | -
GLYCL: Glycine Cleavage System | Glycine + NAD+ + 5,6,7,8-Tetrahydrofolate → CO2 + 5,10-Methylenetetrahydrofolate + NADH + Ammonium | cytosol | 1.4.4.2, 1.8.1.4, 2.1.2.10 | k141_243_22 or (k141_182_56 and k141_224_53 and k141_243_22 and k141_346_61) | -
MTHFD: Methylenetetrahydrofolate dehydrogenase (NADP) | 5,10-Methylenetetrahydrofolate + NADP+ ⇌ 5,10-Methenyltetrahydrofolate + NADPH | cytosol | 1.5.1.5 | k141_344_3 or k141_97_198 | -
MTHFC_1: Methenyltetrahydrofolate cyclohydrolase | H2O + 5,10-Methenyltetrahydrofolate → 10-Formyltetrahydrofolate + H+ | cytosol | 1.5.1.15, 3.5.4.9 | k141_344_3 | -
THFAT: Tetrahydrofolate aminomethyltransferase | H2O + 5,10-Methenyltetrahydrofolate → 5-Formyltetrahydrofolate + H+ | cytosol | 2.1.2.10 | k141_97_200 | -
FOMETRi: Aminomethyltransferase | 5-Formyltetrahydrofolate + H+ → H2O + 5,10-Methenyltetrahydrofolate | cytosol | 2.1.2.10 | k141_182_56 | -
FTHFCL: 5 formethyltetrahydrofolate cyclo ligase | 5-Formyltetrahydrofolate + ATP → ADP + 5,10-Methenyltetrahydrofolate + Phosphate | cytosol | 6.3.3.2 | k141_279_13 | -
GLUFT: 5-Formyltetrahydrofolate | 5-Formyltetrahydrofolate + L-Glutamate → N-Formyl-L-glutamate + 5,6,7,8-Tetrahydrofolate | cytosol | 2.1.2.5 | k141_104_18 | -
MTHFD2i: Methylenetetrahydrofolate dehydrogenase  NAD | 5,10-Methylenetetrahydrofolate + NAD+ → 5,10-Methenyltetrahydrofolate + NADH | cytosol | 1.5.1.15 | k141_344_3 | -
MTHFR2: 5,10-methylenetetrahydrofolate reductase (NADH) | 2 H+ + 5,10-Methylenetetrahydrofolate + NADH → 5-Methyltetrahydrofolate + NAD+ | cytosol | 1.5.1.20 | k141_35_6 | -
MTHFR3: 5 10 methylenetetrahydrofolatereductase  NADPH | 2 H+ + 5,10-Methylenetetrahydrofolate + NADPH → 5-Methyltetrahydrofolate + NADP+ | cytosol | 1.5.1.20 | k141_35_6 or k141_65_27 | -
HPPK: 2-amino-4-hydroxy-6-hydroxymethyldihydropteridine diphosphokinase | 2 Amino 4 hydroxy 6 hydroxymethyl 7 8 dihydropteridine + ATP → 2 Amino 4 hydroxy 6 hydroxymethyl 7 8 dihydropteridine diphosphate + AMP + H+ | cytosol | - | k141_123_48 or k141_139_99 or k141_224_77 | -
FOLD3: Dihydropteroate synthase | 2 Amino 4 hydroxy 6 hydroxymethyl 7 8 dihydropteridine diphosphate + 4-Aminobenzoate → Dihydropteroate + Diphosphate | cytosol | 2.5.1.15 | k141_139_99 | -